# Cardiolipin Biosynthesis CL(8:0/12:0/15:0/i-17:0) (SMP0227093)

Organism: Homo sapiens
Category: Metabolite Pathway / Metabolic

## Summary
Cardiolipin (CL) is an important component of the inner mitochondrial membrane where it constitutes about 20% of the total lipid composition. It is essential for the optimal function of numerous enzymes that are involved in mitochondrial energy metabolism (Wikipedia). Cardiolipin biosynthesis occurs mainly in the mitochondria, but there also exists an alternative synthesis route for CDP-diacylglycerol that takes place in the endoplasmic reticulum. This second route may supplement this pathway. All membrane-localized enzymes are coloured dark green in the image. First, dihydroxyacetone phosphate (or glycerone phosphate) from glycolysis is used by the cytosolic enzyme glycerol-3-phosphate dehydrogenase [NAD(+)] to synthesize sn-glycerol 3-phosphate. Second, the mitochondrial outer membrane enzyme glycerol-3-phosphate acyltransferase esterifies an acyl-group to the sn-1 position of sn-glycerol 3-phosphate to form 1-acyl-sn-glycerol 3-phosphate (lysophosphatidic acid or LPA). Third, the enzyme 1-acyl-sn-glycerol-3-phosphate acyltransferase converts LPA into phosphatidic acid (PA or 1,2-diacyl-sn-glycerol 3-phosphate) by esterifying an acyl-group to the sn-2 position of the glycerol backbone. PA is then transferred to the inner mitochondrial membrane to continue cardiolipin synthesis. Fourth, magnesium-dependent phosphatidate cytidylyltransferase catalyzes the conversion of PA into CDP-diacylglycerol. Fifth, CDP-diacylglycerol--glycerol-3-phosphate 3-phosphatidyltransferase synthesizes phosphatidylglycerophosphate (PGP). Sixth, phosphatidylglycerophosphatase and protein-tyrosine phosphatase dephosphorylates PGP to form phosphatidylglycerol (PG). Last, cardiolipin synthase catalyzes the synthesis of cardiolipin by transferring a phosphatidyl group from a second CDP-diacylglycerol to PG. It requires a divalent metal cation cofactor.

## Proteins
Glycerol-3-phosphate dehydrogenase [NAD(+)], cytoplasmic (GPD1, P21695); 1-Acyl-sn-glycerol-3-phosphate acyltransferase epsilon (AGPAT5, Q9NUQ2); Phosphatidate cytidylyltransferase 2 (CDS2, O95674); CDP-diacylglycerol--glycerol-3-phosphate 3-phosphatidyltransferase, mitochondrial (PGS1, Q32NB8); Phosphatidylglycerophosphatase and protein-tyrosine phosphatase 1 (PTPMT1, Q8WUK0); Cardiolipin synthase (CRLS1, Q9UJA2); Glycerol-3-phosphate acyltransferase

## Genes in the diagram
GPAM

## Metabolites
Coenzyme A; Cytidine monophosphate; Cytidine triphosphate; Dihydroxyacetone phosphate; Glycerol 3-phosphate; Hydrogen Ion; Lauroyl-CoA; LysoPA(8:0/0:0); NAD; NADH; Octanoyl-CoA; PA(8:0/12:0); PG(16:0/16:0); Phosphate; Pyrophosphate; Water

## Reactions among these elements
1. Dihydroxyacetone phosphate + NADH => Glycerol 3-phosphate + NAD; catalyst: Glycerol-3-phosphate dehydrogenase [NAD(+)], cytoplasmic (GPD1)
2. Octanoyl-CoA + Glycerol 3-phosphate => Coenzyme A + LysoPA(8:0/0:0); catalyst: Glycerol-3-phosphate acyltransferase (GPAM)
3. LysoPA(8:0/0:0) + Lauroyl-CoA => Coenzyme A + PA(8:0/12:0); catalyst: 1-Acyl-sn-glycerol-3-phosphate acyltransferase epsilon

## References
PMID 16678169, PMID 21173190, PMID 22409430, PMID 16460752, PMID 24549054, PMID 7772607, PMID 14702039, PMID 17974005